One subsystem of 352_or_mb1_mdr_rdr_dp_mb2_lib_bz_fix (JorgeAEP/JorgeEspejel_MasterThesis), a genome-scale metabolic model of an organism or community that the file does not name: 8 reactions and 11 genes.
The model file names no subsystems; reactions are grouped by the subsystem or pathway that their identifiers have in BiGG, VMH, KEGG or MetaCyc, so a group may be only a fragment of its pathway.

- Crotonoyl-CoA + H+ + NADH => Butanoyl-CoA + NAD+ in the cytosol. Acyl-CoA dehydrogenase (butanoyl-CoA) (EC 1.3.1.44, 1.3.1.9, 1.3.99.2), encoded by HDIOOA_03853.
- H+ + Trans-Hex-2-enoyl-CoA + NADH <=> Hexanoyl-CoA (n-C6:0CoA) + NAD+ in the cytosol. Acyl-CoA dehydrogenase (hexanoyl-CoA) (EC 1.3.1.44), encoded by HDIOOA_03853 or HDIOOA_04850.
- NAD+ + Octanoyl-CoA (n-C8:0CoA) <=> H+ + NADH + Trans-Oct-2-enoyl-CoA in the cytosol. Acyl-CoA dehydrogenase (octanoyl-CoA) (EC 1.3.99.3), encoded by HDIOOA_03853 or HDIOOA_04850.
- ATP + CoA + Tetradecanoate (n-C14:0) => AMP + Diphosphate + Tetradecanoyl-CoA (n-C14:0CoA) in the cytosol. Fatty acid  CoA ligase  tetradecanoate, encoded by HDIOOA_01423 or HDIOOA_02354 or HDIOOA_03432 or HDIOOA_03871 or HDIOOA_04849.
- NAD+ + Tetradecanoyl-CoA (n-C14:0CoA) <=> H+ + NADH + Trans-Tetradec-2-enoyl-CoA in the cytosol. Acyl-CoA dehydrogenase (tetradecanoyl-CoA) (EC 1.3.99.3), encoded by HDIOOA_03853 or HDIOOA_04850.
- (S)-3-Hydroxybutanoyl-CoA <=> (R)-3-Hydroxybutyryl-CoA in the cytosol. 3 hydroxyacyl CoA dehydratase  3 hydroxybutanoyl CoA, encoded by HDIOOA_00300.
- (R)-3-Hydroxybutyryl-CoA + H2O => (R)-3-Hydroxybutanoate + CoA + H+ in the cytosol. R hydroxy acyl CoA thioesterase  C40, encoded by HDIOOA_04251.
- (S)-3-Hydroxybutanoyl-CoA + 4 H+ => Crotonyl-CoA + H2O in the cytosol. HBCH, encoded by HDIOOA_01075 or HDIOOA_03650.

Subsystem: Fatty Acid Degradation